A KEGG organism pathway
Organism: Atlantibacter subterraneus (Prokaryotes > Bacteria > Enterobacteria > Atlantibacter)
Genes are placed on KEGG's reference pathway by orthology. The organism may not use every step.

[Reaction sequence 1]
Step 1: Sulfate => Adenylyl sulfate. ATP + Sulfate <=> Diphosphate + Adenylyl sulfate (R00529, EC 2.7.7.4). Catalysed by sulfate adenylyltransferase subunit 1: cysN (NLZ15_04320); sulfate adenylyltransferase subunit 2: cysD (NLZ15_04315).
Step 2: Adenylyl sulfate => 3'-Phosphoadenylyl sulfate. ATP + Adenylyl sulfate <=> ADP + 3'-Phosphoadenylyl sulfate (R00509, EC 2.7.1.25). Catalysed by adenylylsulfate kinase: cysC (NLZ15_04325).
Step 3: 3'-Phosphoadenylyl sulfate => Sulfite. Thioredoxin + 3'-Phosphoadenylyl sulfate <=> Thioredoxin disulfide + Sulfite + Adenosine 3',5'-bisphosphate (R02021, EC 1.8.4.8). Catalysed by phosphoadenosine phosphosulfate reductase: cysH (NLZ15_04295).
Step 4: Sulfite => Hydrogen sulfide. Hydrogen sulfide + 3 NADP+ + 3 H2O <=> Sulfite + 3 NADPH + 3 H+ (R00858, EC 1.8.1.2). Catalysed by sulfite reductase (NADPH) flavoprotein alpha-component: cysJ (NLZ15_04285); sulfite reductase (NADPH) hemoprotein beta-component: cysI (NLZ15_04290).

[Further reactions]
Hydrogen sulfide => L-Cysteine. O-Acetyl-L-serine + Hydrogen sulfide <=> L-Cysteine + Acetate (R00897, EC 2.5.1.47). Catalysed by cysteine synthase: NLZ15_16470.
Links Tetrathionate and Thiosulfate. Tetrathionate + 2 e- <=> 2 Thiosulfate (R10150). Catalysed by tetrathionate reductase subunit A: ttrA (NLZ15_11030); tetrathionate reductase subunit B: ttrB (NLZ15_11040); tetrathionate reductase subunit C: ttrC (NLZ15_11035).

This pathway is Sulfur cycle - Atlantibacter subterraneus.
KEGG pathway asub01320
Class: Pathway map

[Modules complete in this genome]
Cysteine biosynthesis, serine => cysteine (M00021)
Assimilatory sulfate reduction, sulfate => H2S (M00176)
